blankName (saracardoso/Metabolic_Models): Keratan sulfate biosynthesis
Organism: Homo sapiens
59 reactions and 22 genes.

1. MAR07335, EC 2.4.99.6
   CMP-N-acetylneuraminate + l2fn2m2masn => CMP + H+ + keratan sulfate I biosynthesis, precursor 1  (Golgi apparatus)
   Genes: ST3GAL4 or ST3GAL3 Closed in the default model.

2. MAR07336
   keratan sulfate I biosynthesis, precursor 1 + UDP-N-acetylglucosamine => H+ + keratan sulfate I biosynthesis, precursor 2 + UDP  (Golgi apparatus)
   Genes: B3GNT7 or B3GNT2 or B4GAT1 or QTGAL or B3GNT4 or B3GNT8 or B3GNT3 Closed in the default model.

3. MAR07337
   keratan sulfate I biosynthesis, precursor 2 + UDP-galactose => H+ + keratan sulfate I biosynthesis, precursor 3 + UDP  (Golgi apparatus)
   Genes: B4GALT1 or B4GALT2 or B4GALT5 or B4GALT3 Closed in the default model.

4. MAR07338
   keratan sulfate I biosynthesis, precursor 3 + UDP-N-acetylglucosamine => H+ + keratan sulfate I biosynthesis, precursor 4 + UDP  (Golgi apparatus)
   Genes: B3GNT7 or B3GNT2 or B4GAT1 or QTGAL or B3GNT4 or B3GNT8 or B3GNT3 Closed in the default model.

5. MAR07339, EC 2.8.2.-
   keratan sulfate I biosynthesis, precursor 4 + PAPS => H+ + keratan sulfate I biosynthesis, precursor 5 + PAP  (Golgi apparatus)
   Genes: CHST5 or CHST4 or CHST2 or CHST6 Closed in the default model.

6. MAR07340
   keratan sulfate I biosynthesis, precursor 5 + UDP-galactose => H+ + keratan sulfate I biosynthesis, precursor 6 + UDP  (Golgi apparatus)
   Genes: B4GALT1 or B4GALT2 or B4GALT5 or B4GALT3 Closed in the default model.

7. MAR07341
   keratan sulfate I biosynthesis, precursor 6 + UDP-N-acetylglucosamine => H+ + keratan sulfate I biosynthesis, precursor 7 + UDP  (Golgi apparatus)
   Genes: B3GNT7 or B3GNT2 or B4GAT1 or QTGAL or B3GNT4 or B3GNT8 or B3GNT3 Closed in the default model.

8. MAR07342, EC 2.8.2.-
   keratan sulfate I biosynthesis, precursor 7 + PAPS => H+ + keratan sulfate I biosynthesis, precursor 8 + PAP  (Golgi apparatus)
   Genes: CHST5 or CHST4 or CHST2 or CHST6 Closed in the default model.

9. MAR07343
   keratan sulfate I biosynthesis, precursor 8 + UDP-galactose => H+ + keratan sulfate I biosynthesis, precursor 9 + UDP  (Golgi apparatus)
   Genes: B4GALT1 or B4GALT2 or B4GALT5 or B4GALT3 Closed in the default model.

10. MAR07344
   keratan sulfate I biosynthesis, precursor 9 + UDP-N-acetylglucosamine => H+ + keratan sulfate I biosynthesis, precursor 10 + UDP  (Golgi apparatus)
   Genes: B3GNT7 or B3GNT2 or B4GAT1 or QTGAL or B3GNT4 or B3GNT8 or B3GNT3 Closed in the default model.

11. MAR07345, EC 2.8.2.-
   keratan sulfate I biosynthesis, precursor 10 + PAPS => H+ + keratan sulfate I biosynthesis, precursor 11 + PAP  (Golgi apparatus)
   Genes: CHST5 or CHST4 or CHST2 or CHST6 Closed in the default model.

12. MAR07346
   keratan sulfate I biosynthesis, precursor 11 + UDP-galactose => H+ + keratan sulfate I biosynthesis, precursor 12 + UDP  (Golgi apparatus)
   Genes: B4GALT1 or B4GALT2 or B4GALT5 or B4GALT3 Closed in the default model.

13. MAR07347
   keratan sulfate I biosynthesis, precursor 12 + UDP-N-acetylglucosamine => H+ + keratan sulfate I biosynthesis, precursor 13 + UDP  (Golgi apparatus)
   Genes: B3GNT7 or B3GNT2 or B4GAT1 or QTGAL or B3GNT4 or B3GNT8 or B3GNT3 Closed in the default model.

14. MAR07348, EC 2.8.2.-
   keratan sulfate I biosynthesis, precursor 13 + PAPS => H+ + keratan sulfate I biosynthesis, precursor 14 + PAP  (Golgi apparatus)
   Genes: CHST5 or CHST4 or CHST2 or CHST6 Closed in the default model.

15. MAR07349
   keratan sulfate I biosynthesis, precursor 14 + UDP-galactose => H+ + keratan sulfate I biosynthesis, precursor 15 + UDP  (Golgi apparatus)
   Genes: B4GALT1 or B4GALT2 or B4GALT5 or B4GALT3 Closed in the default model.

16. MAR07350
   keratan sulfate I biosynthesis, precursor 15 + UDP-N-acetylglucosamine => H+ + keratan sulfate I biosynthesis, precursor 16 + UDP  (Golgi apparatus)
   Genes: B3GNT7 or B3GNT2 or B4GAT1 or QTGAL or B3GNT4 or B3GNT8 or B3GNT3 Closed in the default model.

17. MAR07351, EC 2.8.2.-
   keratan sulfate I biosynthesis, precursor 16 + PAPS => H+ + keratan sulfate I biosynthesis, precursor 17 + PAP  (Golgi apparatus)
   Genes: CHST5 or CHST4 or CHST2 or CHST6 Closed in the default model.

18. MAR07352
   keratan sulfate I biosynthesis, precursor 17 + UDP-galactose => H+ + keratan sulfate I biosynthesis, precursor 18 + UDP  (Golgi apparatus)
   Genes: B4GALT1 or B4GALT2 or B4GALT5 or B4GALT3 Closed in the default model.

19. MAR07353
   keratan sulfate I biosynthesis, precursor 18 + UDP-N-acetylglucosamine => H+ + keratan sulfate I biosynthesis, precursor 19 + UDP  (Golgi apparatus)
   Genes: B3GNT7 or B3GNT2 or B4GAT1 or QTGAL or B3GNT4 or B3GNT8 or B3GNT3 Closed in the default model.

20. MAR07354, EC 2.8.2.-
   keratan sulfate I biosynthesis, precursor 19 + PAPS => H+ + keratan sulfate I biosynthesis, precursor 20 + PAP  (Golgi apparatus)
   Genes: CHST5 or CHST4 or CHST2 or CHST6 Closed in the default model.

21. MAR07355
   keratan sulfate I biosynthesis, precursor 20 + UDP-galactose => H+ + keratan sulfate I biosynthesis, precursor 21 + UDP  (Golgi apparatus)
   Genes: B4GALT1 or B4GALT2 or B4GALT5 or B4GALT3 Closed in the default model.

22. MAR07356
   keratan sulfate I biosynthesis, precursor 21 + UDP-N-acetylglucosamine => H+ + keratan sulfate I biosynthesis, precursor 22 + UDP  (Golgi apparatus)
   Genes: B3GNT7 or B3GNT2 or B4GAT1 or QTGAL or B3GNT4 or B3GNT8 or B3GNT3 Closed in the default model.

23. MAR07357, EC 2.8.2.-
   keratan sulfate I biosynthesis, precursor 22 + PAPS => H+ + keratan sulfate I biosynthesis, precursor 23 + PAP  (Golgi apparatus)
   Genes: CHST5 or CHST4 or CHST2 or CHST6 Closed in the default model.

24. MAR07358
   keratan sulfate I biosynthesis, precursor 23 + UDP-galactose => H+ + keratan sulfate I biosynthesis, precursor 24 + UDP  (Golgi apparatus)
   Genes: B4GALT1 or B4GALT2 or B4GALT5 or B4GALT3 Closed in the default model.

25. MAR07359
   keratan sulfate I biosynthesis, precursor 24 + UDP-N-acetylglucosamine => H+ + keratan sulfate I biosynthesis, precursor 25 + UDP  (Golgi apparatus)
   Genes: B3GNT7 or B3GNT2 or B4GAT1 or QTGAL or B3GNT4 or B3GNT8 or B3GNT3 Closed in the default model.

26. MAR07360, EC 2.8.2.-
   keratan sulfate I biosynthesis, precursor 25 + PAPS => H+ + keratan sulfate I biosynthesis, precursor 26 + PAP  (Golgi apparatus)
   Genes: CHST5 or CHST4 or CHST2 or CHST6 Closed in the default model.

27. MAR07361
   keratan sulfate I biosynthesis, precursor 26 + UDP-galactose => H+ + keratan sulfate I biosynthesis, precursor 27 + UDP  (Golgi apparatus)
   Genes: B4GALT1 or B4GALT2 or B4GALT5 or B4GALT3 Closed in the default model.

28. MAR07362
   keratan sulfate I biosynthesis, precursor 27 + UDP-N-acetylglucosamine => H+ + keratan sulfate I biosynthesis, precursor 28 + UDP  (Golgi apparatus)
   Genes: B3GNT7 or B3GNT2 or B4GAT1 or QTGAL or B3GNT4 or B3GNT8 or B3GNT3 Closed in the default model.

29. MAR07363, EC 2.8.2.-
   keratan sulfate I biosynthesis, precursor 28 + PAPS => H+ + keratan sulfate I biosynthesis, precursor 29 + PAP  (Golgi apparatus)
   Genes: CHST5 or CHST4 or CHST2 or CHST6 Closed in the default model.

30. MAR07364
   keratan sulfate I biosynthesis, precursor 29 + UDP-galactose => H+ + keratan sulfate I biosynthesis, precursor 30 + UDP  (Golgi apparatus)
   Genes: B4GALT1 or B4GALT2 or B4GALT5 or B4GALT3 Closed in the default model.

31. MAR07365
   keratan sulfate I biosynthesis, precursor 30 + UDP-N-acetylglucosamine => H+ + keratan sulfate I biosynthesis, precursor 31 + UDP  (Golgi apparatus)
   Genes: B3GNT7 or B3GNT2 or B4GAT1 or QTGAL or B3GNT4 or B3GNT8 or B3GNT3 Closed in the default model.

32. MAR07366, EC 2.8.2.-
   keratan sulfate I biosynthesis, precursor 31 + PAPS => H+ + keratan sulfate I biosynthesis, precursor 32 + PAP  (Golgi apparatus)
   Genes: CHST5 or CHST4 or CHST2 or CHST6 Closed in the default model.

33. MAR07367
   keratan sulfate I biosynthesis, precursor 32 + UDP-galactose => H+ + keratan sulfate I biosynthesis, precursor 33 + UDP  (Golgi apparatus)
   Genes: B4GALT1 or B4GALT2 or B4GALT5 or B4GALT3 Closed in the default model.

34. MAR07368
   keratan sulfate I biosynthesis, precursor 33 + UDP-N-acetylglucosamine => H+ + keratan sulfate I biosynthesis, precursor 34 + UDP  (Golgi apparatus)
   Genes: B3GNT7 or B3GNT2 or B4GAT1 or QTGAL or B3GNT4 or B3GNT8 or B3GNT3 Closed in the default model.

35. MAR07369, EC 2.8.2.-
   keratan sulfate I biosynthesis, precursor 34 + PAPS => H+ + keratan sulfate I biosynthesis, precursor 35 + PAP  (Golgi apparatus)
   Genes: CHST5 or CHST4 or CHST2 or CHST6 Closed in the default model.

36. MAR07370
   keratan sulfate I biosynthesis, precursor 35 + UDP-galactose => H+ + keratan sulfate I biosynthesis, precursor 36 + UDP  (Golgi apparatus)
   Genes: B4GALT1 or B4GALT2 or B4GALT5 or B4GALT3 Closed in the default model.

37. MAR07371, EC 2.8.2.17, 2.8.2.21
   keratan sulfate I biosynthesis, precursor 36 + PAPS => H+ + keratan sulfate I + PAP  (Golgi apparatus)
   Genes: CHST3 or CHST7 or CHST1 Closed in the default model.

38. MAR07442, EC 2.4.99.4
   CMP-N-acetylneuraminate + core 2 => CMP + H+ + keratan sulfate II biosynthesis, precursor 1  (Golgi apparatus)
   Genes: ST3GAL1 or ST3GAL4 or ST3GAL2 Closed in the default model.

39. MAR07443
   keratan sulfate II biosynthesis, precursor 1 + UDP-galactose => H+ + keratan sulfate II biosynthesis, precursor 2 + UDP  (Golgi apparatus)
   Genes: B4GALT1 or B4GALT2 or B4GALT5 or B4GALT3 Closed in the default model.

40. MAR07444
   keratan sulfate II biosynthesis, precursor 2 + UDP-N-acetylglucosamine => H+ + keratan sulfate II biosynthesis, precursor 3 + UDP  (Golgi apparatus)
   Genes: B3GNT7 or B3GNT2 or B4GAT1 or QTGAL or B3GNT4 or B3GNT8 or B3GNT3 Closed in the default model.

41. MAR07445
   keratan sulfate II biosynthesis, precursor 3 + UDP-galactose => H+ + keratan sulfate II biosynthesis, precursor 4 + UDP  (Golgi apparatus)
   Genes: B4GALT1 or B4GALT2 or B4GALT5 or B4GALT3 Closed in the default model.

42. MAR07446
   keratan sulfate II biosynthesis, precursor 4 + UDP-N-acetylglucosamine => H+ + keratan sulfate II biosynthesis, precursor 5 + UDP  (Golgi apparatus)
   Genes: B3GNT7 or B3GNT2 or B4GAT1 or QTGAL or B3GNT4 or B3GNT8 or B3GNT3 Closed in the default model.

43. MAR07447, EC 2.8.2.-
   keratan sulfate II biosynthesis, precursor 5 + PAPS => H+ + keratan sulfate II biosynthesis, precursor 6 + PAP  (Golgi apparatus)
   Genes: CHST5 or CHST4 or CHST2 or CHST6 Closed in the default model.

44. MAR07448
   keratan sulfate II biosynthesis, precursor 6 + UDP-galactose => H+ + keratan sulfate II biosynthesis, precursor 7 + UDP  (Golgi apparatus)
   Genes: B4GALT1 or B4GALT2 or B4GALT5 or B4GALT3 Closed in the default model.

45. MAR07449
   keratan sulfate II biosynthesis, precursor 7 + UDP-N-acetylglucosamine => H+ + keratan sulfate II biosynthesis, precursor 8 + UDP  (Golgi apparatus)
   Genes: B3GNT7 or B3GNT2 or B4GAT1 or QTGAL or B3GNT4 or B3GNT8 or B3GNT3 Closed in the default model.

46. MAR07450, EC 2.8.2.-
   keratan sulfate II biosynthesis, precursor 8 + PAPS => H+ + keratan sulfate II biosynthesis, precursor 9 + PAP  (Golgi apparatus)
   Genes: CHST5 or CHST4 or CHST2 or CHST6 Closed in the default model.

47. MAR07451
   keratan sulfate II biosynthesis, precursor 9 + UDP-galactose => H+ + keratan sulfate II biosynthesis, precursor 10 + UDP  (Golgi apparatus)
   Genes: B4GALT1 or B4GALT2 or B4GALT5 or B4GALT3 Closed in the default model.

48. MAR07452, EC 2.8.2.17, 2.8.2.21
   keratan sulfate II biosynthesis, precursor 10 + PAPS => H+ + keratan sulfate II (core 2-linked) + PAP  (Golgi apparatus)
   Genes: CHST3 or CHST7 or CHST1 Closed in the default model.

49. MAR07471
   core 4 + 2 UDP-galactose => 2 H+ + keratan sulfate II (core 4-linked), biosynthesis, precursor 1 + 2 UDP  (Golgi apparatus)
   Genes: B4GALT1 or B4GALT2 or B4GALT5 or B4GALT3 Closed in the default model.

50. MAR07472, EC 2.4.99.4
   CMP-N-acetylneuraminate + keratan sulfate II (core 4-linked), biosynthesis, precursor 1 => CMP + H+ + keratan sulfate II (core 4-linked), biosynthesis, precursor 2  (Golgi apparatus)
   Genes: ST3GAL1 or ST3GAL4 or ST3GAL2 Closed in the default model.

51. MAR07473
   keratan sulfate II (core 4-linked), biosynthesis, precursor 2 + UDP-N-acetylglucosamine => H+ + keratan sulfate II (core 4-linked), biosynthesis, precursor 3 + UDP  (Golgi apparatus)
   Genes: B3GNT7 or B3GNT2 or B4GAT1 or QTGAL or B3GNT4 or B3GNT8 or B3GNT3 Closed in the default model.

52. MAR07474
   keratan sulfate II (core 4-linked), biosynthesis, precursor 3 + UDP-galactose => H+ + keratan sulfate II (core 4-linked), biosynthesis, precursor 4 + UDP  (Golgi apparatus)
   Genes: B4GALT1 or B4GALT2 or B4GALT5 or B4GALT3 Closed in the default model.

53. MAR07475
   keratan sulfate II (core 4-linked), biosynthesis, precursor 4 + UDP-N-acetylglucosamine => H+ + keratan sulfate II (core 4-linked), biosynthesis, precursor 5 + UDP  (Golgi apparatus)
   Genes: B3GNT7 or B3GNT2 or B4GAT1 or QTGAL or B3GNT4 or B3GNT8 or B3GNT3 Closed in the default model.

54. MAR07476, EC 2.8.2.-
   keratan sulfate II (core 4-linked), biosynthesis, precursor 5 + PAPS => H+ + keratan sulfate II (core 4-linked), biosynthesis, precursor 6 + PAP  (Golgi apparatus)
   Genes: CHST5 or CHST4 or CHST2 or CHST6 Closed in the default model.

55. MAR07477
   keratan sulfate II (core 4-linked), biosynthesis, precursor 6 + UDP-galactose => H+ + keratan sulfate II (core 4-linked), biosynthesis, precursor 7 + UDP  (Golgi apparatus)
   Genes: B4GALT1 or B4GALT2 or B4GALT5 or B4GALT3 Closed in the default model.

56. MAR07478
   keratan sulfate II (core 4-linked), biosynthesis, precursor 7 + UDP-N-acetylglucosamine => H+ + keratan sulfate II (core 4-linked), biosynthesis, precursor 8 + UDP  (Golgi apparatus)
   Genes: B3GNT7 or B3GNT2 or B4GAT1 or QTGAL or B3GNT4 or B3GNT8 or B3GNT3 Closed in the default model.

57. MAR07479, EC 2.8.2.-
   keratan sulfate II (core 4-linked), biosynthesis, precursor 8 + PAPS => H+ + keratan sulfate II (core 4-linked), biosynthesis, precursor 9 + PAP  (Golgi apparatus)
   Genes: CHST5 or CHST4 or CHST2 or CHST6 Closed in the default model.

58. MAR07480
   keratan sulfate II (core 4-linked), biosynthesis, precursor 9 + UDP-galactose => H+ + keratan sulfate II (core 4-linked), biosynthesis, precursor 10 + UDP  (Golgi apparatus)
   Genes: B4GALT1 or B4GALT2 or B4GALT5 or B4GALT3 Closed in the default model.

59. MAR07481, EC 2.8.2.17, 2.8.2.21
   keratan sulfate II (core 4-linked), biosynthesis, precursor 10 + PAPS => H+ + keratan sulfate II (core 4-linked) + PAP  (Golgi apparatus)
   Genes: CHST3 or CHST7 or CHST1 Closed in the default model.